KBase model GCF_000816845.1: genome-scale metabolic model of Rhizobium gallicum bv. gallicum R602sp

The model has 1395 reactions, 1226 metabolites and 1445 genes. Metabolites by compartment: cytosol 1125, extracellular space 101.
The model file names no subsystems; reactions are grouped by the subsystem or pathway that their identifiers have in BiGG, VMH, KEGG or MetaCyc, so a group may be only a fragment of its pathway.

Subsystems (reactions, genes):
- Reactions with no subsystem: 235, 273
- Glycerophospholipid metabolism: 104, 24
- Exchange and demand reactions: 104, 0
- Purine metabolism: 67, 108
- Transport: 59, 151
- Pyrimidine metabolism: 47, 37
- Transport, Inner Membrane: 46, 196
- Porphyrin and chlorophyll metabolism: 38, 31
- Fatty acid biosynthesis: 37, 50
- Glycine, serine and threonine metabolism: 28, 50
- Arginine and proline metabolism: 26, 39
- Valine, leucine and isoleucine degradation: 24, 24
- Glycolysis / Gluconeogenesis: 22, 47
- Pentose phosphate pathway: 20, 44
- Phenylalanine, tyrosine and tryptophan biosynthesis: 19, 19
- Cysteine and methionine metabolism: 18, 21
- Glyoxylate and dicarboxylate metabolism: 18, 32
- Lipopolysaccharide biosynthesis: 18, 9
- Fatty acid elongation: 17, 11
- Oxidative Phosphorylation: 16, 34
- Histidine metabolism: 16, 29
- Ubiquinone and other terpenoid-quinone biosynthesis: 15, 20
- Alanine, aspartate and glutamate metabolism: 14, 30
- Nicotinate and nicotinamide metabolism: 14, 17
- Folate biosynthesis: 13, 15
- Inorganic Ion Transport and Metabolism: 13, 26
- Pentose and glucuronate interconversions: 13, 16
- Terpenoid backbone biosynthesis: 12, 7
- Amino sugar and nucleotide sugar metabolism: 12, 26
- Vitamin B6 metabolism: 11, 11
- Citrate cycle (TCA cycle): 11, 13
- Pantothenate and CoA biosynthesis: 11, 10
- Lysine biosynthesis: 10, 8
- Lipopolysaccharide Biosynthesis / Recycling: 10, 0
- Riboflavin metabolism: 9, 6
- Galactose metabolism: 9, 18
- Pyruvate metabolism: 9, 18
- Starch and sucrose metabolism: 8, 9
- One carbon pool by folate: 8, 8
- Valine, leucine and isoleucine biosynthesis: 8, 7
- Peptidoglycan biosynthesis: 7, 5
- Streptomycin biosynthesis: 7, 16
- Propanoate metabolism: 7, 9
- Thiamine metabolism: 7, 6
- Fructose and mannose metabolism: 7, 11
- Cofactor and Prosthetic Group Biosynthesis: 6, 7
- Benzoate degradation: 6, 13
- beta-Alanine metabolism: 6, 16
- Phenylalanine metabolism: 6, 11
- Nitrogen metabolism: 6, 12
- Glutathione metabolism: 5, 13
- Alternate Carbon Metabolism: 5, 7
- Inositol phosphate metabolism: 5, 14
- Fatty Acid Degradation: 5, 12
- Methane metabolism: 5, 10
- Carbon fixation in photosynthetic organisms: 5, 16
- Naphthalene degradation: 4, 2
- Sulfur metabolism: 4, 5
- Ascorbate and aldarate metabolism: 4, 3
- Biotin metabolism: 4, 8
- Glycerolipid metabolism: 4, 24
- Carotenoid biosynthesis: 3, 1
- D-Alanine metabolism: 3, 4
- L-idonate degradation: 3, 4
- Lysine degradation: 3, 4
- Butanoate metabolism: 3, 7
- D-Glutamine and D-glutamate metabolism: 3, 4
- Synthesis and degradation of ketone bodies: 3, 10
- Cysteine Metabolism: 2, 6
- glycerol-3-phosphate to cytochrome bo oxidase electron transfer: 2, 1
- Tyrosine metabolism: 2, 1
- Taurine and hypotaurine metabolism: 2, 3
- Transport, Vacuolar: 2, 3
- Transport, extracellular: 2, 3
- Aminobenzoate degradation: 2, 6
- superpathway of chorismate metabolism: 2, 1
- Citric Acid Cycle: 2, 4
- adenosylcobalamin biosynthesis II (aerobic): 2, 3
- aerobic respiration I (cytochrome c): 2, 7
- long-chain fatty acid activation: 2, 4
- Lipid A-core biosynthesis (E. coli K-12): 2, 0
- Biosynthesis of siderophore group nonribosomal peptides: 1, 3
- (aminomethyl)phosphonate degradation: 1, 1
- Methionine Metabolism: 1, 1
- Polycyclic aromatic hydrocarbon degradation: 1, 1
- Purine and Pyrimidine Biosynthesis: 1, 1
- poly(ribitol phosphate) wall teichoic acid biosynthesis I (B. subtilis): 1, 1
- Cyanoamino acid metabolism: 1, 3
- Vitamin B12 metabolism: 1, 1
- Butirosin and neomycin biosynthesis: 1, 5
- catechol degradation to beta-ketoadipate: 1, 1
- superpathway of phospholipid biosynthesis I (bacteria): 1, 2
- Peptidoglycan Metabolism: 1, 2
- superoxide radicals degradation: 1, 3
- choline-O-sulfate degradation: 1, 2
- Dioxin degradation: 1, 1
- Oxidoreduction of electron transfer metabolites: 1, 30
- rubber biosynthesis: 1, 1
- Alanine and Aspartate Metabolism: 1, 5
- glycerol degradation V: 1, 4
- heterolactic fermentation: 1, 2
- ATP biosynthesis: 1, 6
- L-methionine salvage from L-homocysteine: 1, 2
- Methionine and cysteine metabolism: 1, 2
- Valine, leucine, and isoleucine metabolism: 1, 5
- Carbon fixation pathways in prokaryotes: 1, 4
- superpathway of cytosolic glycolysis (plants), pyruvate dehydrogenase and TCA cycle: 1, 3
- Styrene degradation: 1, 1
- Carbohydrates and related molecules: 1, 1
- trehalose biosynthesis I: 1, 1
- Inositol Metabolism: 1, 2
- Nucleotide Metabolism: 1, 2
- superpathway of histidine, purine, and pyrimidine biosynthesis: 1, 1
- Transport, Outer Membrane Porin: 1, 4
- Tryptophan metabolism: 1, 1
- Respiration: 1, 1
- Alternate Carbon: 1, 1
- pentose phosphate pathway (oxidative branch) I: 1, 2
- Fatty acid activation: 1, 4
- Lipids: 1, 0
- superpathway of (Kdo)2-lipid A biosynthesis: 1, 0
- Threonine and Lysine Metabolism: 1, 0
- Teichoic acid biosynthesis: 1, 0
- L-lysine biosynthesis I: 1, 0
- Fatty acid synthesis: 1, 0

Biomass reaction GramNegativeBiomass auto biomass: 35.5403 H2O + 40.1102 ATP + 0.00309647 NAD + 0.00309647 NADP + 0.00309647 CoA + 0.00309647 FAD + 0.00309647 Pyridoxal phosphate + 0.00309647 S-Adenosyl-L-methionine + 0.219088 L-Glutamate + 0.00309647 Heme + 0.00309647 Mn2+ + 0.50987 Glycine + 0.00309647 Zn2+ + 0.427934 L-Alanine + 0.135407 GTP + 0.285438 L-Lysine + 0.200831 L-Aspartate + 0.00309647 GSH + 0.00309647 Sulfate + 0.246697 L-Arginine + 0.0841036 CTP + 0.219088 L-Glutamine + 0.179456 L-Serine + 0.00309647 TPP + 0.00309647 Cu2+ + 0.127801 L-Methionine + 0.0908319 UTP + 0.00309647 Ca2+ + 0.0472019 L-Tryptophan + 0.154519 L-Phenylalanine + 0.120677 L-Tyrosine + 0.0761465 L-Cysteine + 0.00309647 Tetrahydrofolate + 0.00309647 Cl- + 0.375389 L-Leucine + 0.0129434 dATP + 0.00309647 Putrescine + 0.0792636 L-Histidine + 0.184355 L-Proline + 0.200831 L-Asparagine + 0.00309647 Co2+ + 0.352233 L-Valine + 0.211073 L-Threonine + 0.00309647 Calomide + 0.00309647 10-Formyltetrahydrofolate + 0.00309647 K+ + 0.00309647 Riboflavin + 0.0190947 dGTP + 0.00309647 Mg + 0.00309647 Spermidine + 0.241799 L-Isoleucine + 0.00309647 5-Methyltetrahydrofolate + 0.0190947 dCTP + 0.0129434 TTP + 0.00309647 Siroheme + 0.0250106 Bactoprenyl diphosphate + 0.00309647 Fe2+ + 0.00309647 fe3 + 0.00309647 ACP + 0.00309647 2-Demethylmenaquinone 8 + 0.0250106 core oligosaccharide lipid A + 0.00309647 Menaquinone 8 + 0.010648 phosphatidylethanolamine dioctadecanoyl + 0.010648 Phosphatidylglycerol dioctadecanoyl + 0.00309647 Ubiquinone-8 + 0.0250106 Peptidoglycan polymer (n subunits) + 0.010648 Diisoheptadecanoylphosphatidylethanolamine + 0.010648 Dianteisoheptadecanoylphosphatidylethanolamine + 0.010648 Diisoheptadecanoylphosphatidylglycerol + 0.010648 Dianteisoheptadecanoylphosphatidylglycerol + 0.010648 Stearoylcardiolipin (B. subtilis) + 0.010648 Isoheptadecanoylcardiolipin (B. subtilis) + 0.010648 Anteisoheptadecanoylcardiolipin (B. subtilis) + Protein biosynthesis + DNA replication + RNA transcription => 40 ADP + 39.9969 Phosphate + 0.484594 PPi + 40 H+ + 0.00309647 Dimethylbenzimidazole + 0.00309647 Cobinamide + Biomass + 0.00309647 apo-ACP + 0.0250106 Peptidoglycan polymer (n-1 subunits)